Pathway: Biosynthesis of cofactors - Pandoraea fibrosis (part 1 of 2)
KEGG pathway pfib01240
Organism: Pandoraea fibrosis (Prokaryotes > Bacteria > Betaproteobacteria > Pandoraea)
Genes are placed on KEGG's reference pathway by orthology. The organism may not use every step.
Class: Pathway map

Heme biosynthesis, plants and bacteria, glutamate => heme (module M00121, complete in this genome):
1) L-Glutamate => L-Glutamyl-tRNA(Glu). tRNA(Glu) + L-Glutamate + ATP <=> L-Glutamyl-tRNA(Glu) + Diphosphate + AMP (R05578, EC 6.1.1.17). Catalysed by glutamyl-tRNA synthetase: PI93_018100.
2) L-Glutamyl-tRNA(Glu) => (S)-4-Amino-5-oxopentanoate. L-Glutamyl-tRNA(Glu) + NADPH + H+ <=> (S)-4-Amino-5-oxopentanoate + tRNA(Glu) + NADP+ (R04109, EC 1.2.1.70). Catalysed by glutamyl-tRNA reductase: PI93_005930.
3) (S)-4-Amino-5-oxopentanoate => 5-Aminolevulinate. 5-Aminolevulinate <=> (S)-4-Amino-5-oxopentanoate (R02272, EC 5.4.3.8). Catalysed by glutamate-1-semialdehyde 2,1-aminomutase: hemL (PI93_022430).
4) 5-Aminolevulinate => Porphobilinogen. 2 5-Aminolevulinate <=> Porphobilinogen + 2 H2O (R00036, EC 4.2.1.24). Catalysed by porphobilinogen synthase: hemB (PI93_005205).
5) Porphobilinogen => Hydroxymethylbilane. 4 Porphobilinogen + H2O <=> Hydroxymethylbilane + 4 Ammonia (R00084, EC 2.5.1.61). Catalysed by hydroxymethylbilane synthase: hemC (PI93_021660).
6) Hydroxymethylbilane => Uroporphyrinogen III. Hydroxymethylbilane <=> Uroporphyrinogen III + H2O (R03165, EC 4.2.1.75). Catalysed by uroporphyrinogen-III synthase: PI93_021655.
7) Uroporphyrinogen III => Coproporphyrinogen III. Uroporphyrinogen III <=> Coproporphyrinogen III + 4 CO2 (R03197, EC 4.1.1.37). Catalysed by uroporphyrinogen decarboxylase: PI93_023750.
8) Coproporphyrinogen III => Protoporphyrinogen IX. Coproporphyrinogen III + Oxygen <=> Protoporphyrinogen IX + 2 CO2 + 2 H2O (R03220, EC 1.3.3.3). Catalysed by coproporphyrinogen III oxidase: hemF (PI93_009245). Alternatively: Coproporphyrinogen III + 2 S-Adenosyl-L-methionine <=> Protoporphyrinogen IX + 2 CO2 + 2 L-Methionine + 2 5'-Deoxyadenosine (R06895, EC 1.3.98.3). Catalysed by oxygen-independent coproporphyrinogen III oxidase: hemN (PI93_000840).
9) Protoporphyrinogen IX => Protoporphyrin. Protoporphyrinogen IX + 3 Oxygen <=> Protoporphyrin + 3 Hydrogen peroxide (R03222, EC 1.3.3.4). Catalysed by protoporphyrinogen/coproporphyrinogen III oxidase: PI93_020970, PI93_023310. Alternatively: Protoporphyrinogen IX + 3 Acceptor <=> Protoporphyrin + 3 Reduced acceptor (R12605, EC 1.3.99.-). Catalysed by protoporphyrinogen IX oxidase: PI93_004155, PI93_005005.
10) Protoporphyrin => Heme. Protoporphyrin + Fe2+ <=> Heme + 2 H+ (R00310, EC 4.98.1.1). Catalysed by protoporphyrin/coproporphyrin ferrochelatase: PI93_008340.

Cobalamin biosynthesis, cobyrinate a,c-diamide => cobalamin (module M00122, complete in this genome):
1) Cob(II)yrinate a,c diamide => Adenosyl cobyrinate a,c diamide. 2 ATP + 2 Cob(II)yrinate a,c diamide + [Reduced NADPH---hemoprotein reductase] <=> 2 Triphosphate + 2 Adenosyl cobyrinate a,c diamide + [Oxidized NADPH---hemoprotein reductase] (R12184, EC 2.5.1.17). Catalysed by cob(I)alamin adenosyltransferase: PI93_008290; cob(I)alamin adenosyltransferase: cobO (PI93_021815).
2) Adenosyl cobyrinate a,c diamide => Adenosyl cobyrinate hexaamide. Adenosyl cobyrinate a,c diamide + 4 L-Glutamine + 4 ATP + 4 H2O <=> Adenosyl cobyrinate hexaamide + 4 L-Glutamate + 4 Orthophosphate + 4 ADP (R05225, EC 6.3.5.10). Catalysed by adenosylcobyric acid synthase: PI93_021765.
3) Adenosyl cobyrinate hexaamide => Adenosyl cobinamide. ATP + Adenosyl cobyrinate hexaamide + (R)-1-Aminopropan-2-ol <=> ADP + Orthophosphate + Adenosyl cobinamide (R07302, EC 6.3.1.10). Catalysed by cobalamin biosynthesis protein CobC: PI93_021780; adenosylcobinamide-phosphate synthase: PI93_019085, PI93_021775.
4) Adenosyl cobinamide => Adenosyl cobinamide phosphate. Adenosyl cobinamide + ATP <=> Adenosyl cobinamide phosphate + ADP (R05221, EC 2.7.1.156). Catalysed by adenosylcobinamide kinase / adenosylcobinamide-phosphate guanylyltransferase: cobU (PI93_021770). Alternatively: Adenosyl cobinamide + GTP <=> Adenosyl cobinamide phosphate + GDP (R06558, EC 2.7.1.156). Catalysed by adenosylcobinamide kinase / adenosylcobinamide-phosphate guanylyltransferase: cobU.
  Alternative to steps 3-4: Adenosyl cobyrinate hexaamide => Adenosyl cobinamide phosphate. Adenosyl cobyrinate hexaamide + D-1-Aminopropan-2-ol O-phosphate + ATP <=> Adenosyl cobinamide phosphate + ADP + Orthophosphate (R06529, EC 6.3.1.10). Catalysed by cobalamin biosynthesis protein CobC: PI93_021780; adenosylcobinamide-phosphate synthase: PI93_019085, PI93_021775.
5) Adenosyl cobinamide phosphate => Adenosine-GDP-cobinamide. Adenosyl cobinamide phosphate + GTP <=> Adenosine-GDP-cobinamide + Diphosphate (R05222, EC 2.7.7.62). Catalysed by adenosylcobinamide kinase / adenosylcobinamide-phosphate guanylyltransferase: cobU.
6) New starting compound: Dimethylbenzimidazole => N1-(5-Phospho-alpha-D-ribosyl)-5,6-dimethylbenzimidazole. Nicotinate D-ribonucleotide + Dimethylbenzimidazole <=> Nicotinate + N1-(5-Phospho-alpha-D-ribosyl)-5,6-dimethylbenzimidazole + H+ (R04148, EC 2.4.2.21). Catalysed by nicotinate-nucleotide--dimethylbenzimidazole phosphoribosyltransferase: cobT (PI93_021810).
7) N1-(5-Phospho-alpha-D-ribosyl)-5,6-dimethylbenzimidazole => alpha-Ribazole. N1-(5-Phospho-alpha-D-ribosyl)-5,6-dimethylbenzimidazole + H2O <=> alpha-Ribazole + Orthophosphate (R04594, EC 3.1.3.73). Catalysed by alpha-ribazole phosphatase: PI93_021800.
8) Adenosine-GDP-cobinamide + alpha-Ribazole => Cobamide coenzyme. Cobamide coenzyme + GMP <=> Adenosine-GDP-cobinamide + alpha-Ribazole (R05223, EC 2.7.8.26). Catalysed by adenosylcobinamide-GDP ribazoletransferase: PI93_021805.

Ubiquinone biosynthesis, prokaryotes, chorismate (+ polyprenyl-PP) => ubiquinol (module M00117, complete in this genome):
1) Chorismate <=> 4-Hydroxybenzoate. 4-Hydroxybenzoate + Pyruvate <=> Chorismate (R01302, EC 4.1.3.40). Catalysed by chorismate lyase: PI93_018845.
2) 4-Hydroxybenzoate + all-trans-Polyprenyl diphosphate => 4-Hydroxy-3-polyprenylbenzoate. all-trans-Polyprenyl diphosphate + 4-Hydroxybenzoate <=> 4-Hydroxy-3-polyprenylbenzoate + Diphosphate (R05000, EC 2.5.1.39). Catalysed by 4-hydroxybenzoate polyprenyltransferase: PI93_008240.
3) 4-Hydroxy-3-polyprenylbenzoate => 2-Polyprenylphenol. 2-Polyprenylphenol + CO2 <=> 4-Hydroxy-3-polyprenylbenzoate (R04985, EC 4.1.1.98). Catalysed by 4-hydroxy-3-polyprenylbenzoate decarboxylase: PI93_022535; flavin prenyltransferase: PI93_005910.
4) 2-Polyprenylphenol => 2-Polyprenyl-6-hydroxyphenol. 2-Polyprenylphenol + NADPH + H+ + Oxygen <=> 2-Polyprenyl-6-hydroxyphenol + NADP+ + H2O (R08768, EC 1.14.13.240). Catalysed by 2-polyprenylphenol 6-hydroxylase: PI93_005990.
5) 2-Polyprenyl-6-hydroxyphenol => 2-Polyprenyl-6-methoxyphenol. 2-Polyprenyl-6-hydroxyphenol + S-Adenosyl-L-methionine <=> 2-Polyprenyl-6-methoxyphenol + S-Adenosyl-L-homocysteine (R08769, EC 2.1.1.222). Catalysed by 2-polyprenyl-6-hydroxyphenyl methylase / 3-demethylubiquinone-9 3-methyltransferase: ubiG (PI93_019165).
6) 2-Polyprenyl-6-methoxyphenol => 2-Methoxy-6-all-trans-polyprenyl-1,4-benzoquinol. 2-Polyprenyl-6-methoxyphenol + Oxygen <=> 2-Methoxy-6-all-trans-polyprenyl-1,4-benzoquinol + H2O (R12658, EC 1.14.13.-). Catalysed by 2-octaprenyl-6-methoxyphenol hydroxylase: PI93_006720.
7) 2-Methoxy-6-all-trans-polyprenyl-1,4-benzoquinol => 5-Methoxy-2-methyl-3-(all-trans-polyprenyl)benzene-1,4-diol. S-Adenosyl-L-methionine + 2-Methoxy-6-all-trans-polyprenyl-1,4-benzoquinol <=> S-Adenosyl-L-homocysteine + 5-Methoxy-2-methyl-3-(all-trans-polyprenyl)benzene-1,4-diol (R09737, EC 2.1.1.201). Catalysed by demethylmenaquinone methyltransferase / 2-methoxy-6-polyprenyl-1,4-benzoquinol methylase: ubiE (PI93_003945).
8) 5-Methoxy-2-methyl-3-(all-trans-polyprenyl)benzene-1,4-diol => 3-Demethylubiquinol. 5-Methoxy-2-methyl-3-(all-trans-polyprenyl)benzene-1,4-diol + Reduced acceptor + Oxygen <=> 3-Demethylubiquinol + Acceptor + H2O (R12067, EC 1.14.99.60). Catalysed by 3-demethoxyubiquinol 3-hydroxylase: coq7 (PI93_006225).
9) 3-Demethylubiquinol => Ubiquinol. S-Adenosyl-L-methionine + 3-Demethylubiquinol <=> S-Adenosyl-L-homocysteine + Ubiquinol (R12657, EC 2.1.1.64). Catalysed by 2-polyprenyl-6-hydroxyphenyl methylase / 3-demethylubiquinone-9 3-methyltransferase: ubiG.

Tetrahydrofolate biosynthesis, GTP => THF (module M00126, complete in this genome):
1) GTP => Formamidopyrimidine nucleoside triphosphate. GTP + H2O <=> Formamidopyrimidine nucleoside triphosphate (R00428, EC 3.5.4.16). Catalysed by GTP cyclohydrolase IA: folE (PI93_012360), folE (PI93_021185); GTP cyclohydrolase IB: PI93_012090.
2) Formamidopyrimidine nucleoside triphosphate => 2,5-Diaminopyrimidine nucleoside triphosphate. Formamidopyrimidine nucleoside triphosphate + H2O <=> 2,5-Diaminopyrimidine nucleoside triphosphate + Formate (R05046, EC 3.5.4.16). Catalysed by GTP cyclohydrolase IA: folE; GTP cyclohydrolase IB: PI93_012090.
3) 2,5-Diaminopyrimidine nucleoside triphosphate <=> 2,5-Diamino-6-(5'-triphosphoryl-3',4'-trihydroxy-2'-oxopentyl)-amino-4-oxopyrimidine (R05048, EC 3.5.4.16). Catalysed by GTP cyclohydrolase IA: folE; GTP cyclohydrolase IB: PI93_012090.
4) 2,5-Diamino-6-(5'-triphosphoryl-3',4'-trihydroxy-2'-oxopentyl)-amino-4-oxopyrimidine => 7,8-Dihydroneopterin 3'-triphosphate. 7,8-Dihydroneopterin 3'-triphosphate + H2O <=> 2,5-Diamino-6-(5'-triphosphoryl-3',4'-trihydroxy-2'-oxopentyl)-amino-4-oxopyrimidine (R04639, EC 3.5.4.16). Catalysed by GTP cyclohydrolase IA: folE; GTP cyclohydrolase IB: PI93_012090.
5) 7,8-Dihydroneopterin 3'-triphosphate => Dihydroneopterin phosphate. 7,8-Dihydroneopterin 3'-triphosphate + H2O <=> Dihydroneopterin phosphate + Diphosphate (R04638, EC 3.6.1.67). Catalysed by dihydroneopterin triphosphate diphosphatase: nudB (PI93_003990).
6) Dihydroneopterin phosphate => 7,8-Dihydroneopterin. Reaction R04621. No gene is listed for this step.
7) 7,8-Dihydroneopterin => 6-(Hydroxymethyl)-7,8-dihydropterin. 7,8-Dihydroneopterin <=> Glycolaldehyde + 6-(Hydroxymethyl)-7,8-dihydropterin (R03504, EC 4.1.2.25). Catalysed by 7,8-dihydroneopterin aldolase/epimerase/oxygenase: PI93_001535.
8) 6-(Hydroxymethyl)-7,8-dihydropterin => 6-Hydroxymethyl-7,8-dihydropterin diphosphate. ATP + 6-(Hydroxymethyl)-7,8-dihydropterin <=> AMP + 6-Hydroxymethyl-7,8-dihydropterin diphosphate (R03503, EC 2.7.6.3). Catalysed by 2-amino-4-hydroxy-6-hydroxymethyldihydropteridine diphosphokinase: folK (PI93_008440).
9) From the product of step 7: 6-(Hydroxymethyl)-7,8-dihydropterin => Dihydropteroate. 6-(Hydroxymethyl)-7,8-dihydropterin + 4-Aminobenzoate <=> Dihydropteroate + H2O (R03066, EC 2.5.1.15). Catalysed by dihydropteroate synthase: folP (PI93_011550).
10) From the product of step 8: 6-Hydroxymethyl-7,8-dihydropterin diphosphate => Dihydropteroate. 6-Hydroxymethyl-7,8-dihydropterin diphosphate + 4-Aminobenzoate <=> Diphosphate + Dihydropteroate (R03067, EC 2.5.1.15). Catalysed by dihydropteroate synthase: folP.
11) Dihydropteroate => Dihydrofolate. ATP + Dihydropteroate + L-Glutamate <=> ADP + Orthophosphate + Dihydrofolate (R02237, EC 6.3.2.12, 6.3.2.17). Catalysed by dihydrofolate synthase / folylpolyglutamate synthase: folC (PI93_018185).
12) Dihydrofolate <=> Tetrahydrofolate. Tetrahydrofolate + NAD+ <=> Dihydrofolate + NADH + H+ (R00936, EC 1.5.1.3). Catalysed by dihydrofolate reductase: PI93_019020. Alternatively: Tetrahydrofolate + NADP+ <=> Dihydrofolate + NADPH + H+ (R00939, EC 1.5.1.3). Catalysed by dihydrofolate reductase: PI93_019020.

NAD biosynthesis, aspartate => quinolinate => NAD (module M00115, complete in this genome):
1) L-Aspartate => Iminoaspartate. L-Aspartate + Oxygen <=> Iminoaspartate + Hydrogen peroxide (R00481, EC 1.4.3.16). Catalysed by L-aspartate oxidase: nadB (PI93_008805). Alternatively: L-Aspartate + NAD+ <=> Iminoaspartate + NADH + H+ (R07410, EC 1.4.1.21). Catalysed by aspartate dehydrogenase: PI93_011780, PI93_022255. Alternatively: L-Aspartate + NADP+ <=> Iminoaspartate + NADPH + H+ (R07407, EC 1.4.1.21). Catalysed by aspartate dehydrogenase: PI93_011780, PI93_022255.
2) Iminoaspartate => Quinolinate. Quinolinate + 2 H2O + Orthophosphate <=> Iminoaspartate + Glycerone phosphate (R04292, EC 2.5.1.72). Catalysed by quinolinate synthase: nadA (PI93_008795).
3) Quinolinate => Nicotinate D-ribonucleotide. Nicotinate D-ribonucleotide + Diphosphate + CO2 <=> Quinolinate + 5-Phospho-alpha-D-ribose 1-diphosphate (R03348, EC 2.4.2.19). Catalysed by nicotinate-nucleotide pyrophosphorylase (carboxylating): PI93_008800.
4) Nicotinate D-ribonucleotide => Deamino-NAD+. ATP + Nicotinate D-ribonucleotide <=> Diphosphate + Deamino-NAD+ (R03005, EC 2.7.7.18). Catalysed by nicotinate-nucleotide adenylyltransferase: PI93_009240.
5) Deamino-NAD+ => NAD+. ATP + Deamino-NAD+ + L-Glutamine + H2O <=> AMP + Diphosphate + NAD+ + L-Glutamate (R00257, EC 6.3.5.1). Catalysed by NAD+ synthase (glutamine-hydrolysing): PI93_021560.

Pyrimidine ribonucleotide biosynthesis, UMP => UDP/UTP,CDP/CTP (module M00052, complete in this genome):
1) UMP <=> UDP. ATP + UMP <=> ADP + UDP (R00158, EC 2.7.4.22). Catalysed by uridylate kinase: PI93_016605.
2) UDP <=> UTP. ATP + UDP <=> ADP + UTP (R00156, EC 2.7.4.6). Catalysed by nucleoside-diphosphate kinase: PI93_017790.
3) UTP => CTP. ATP + UTP + Ammonia <=> ADP + Orthophosphate + CTP (R00571, EC 6.3.4.2). Catalysed by CTP synthase: PI93_018615. Alternatively: ATP + UTP + L-Glutamine + H2O <=> ADP + Orthophosphate + CTP + L-Glutamate (R00573, EC 6.3.4.2). Catalysed by CTP synthase: PI93_018615.
4) CTP <=> CDP. ATP + CDP <=> ADP + CTP (R00570, EC 2.7.4.6). Catalysed by nucleoside-diphosphate kinase: PI93_017790.

Pantothenate biosynthesis, valine/L-aspartate => pantothenate (module M00119, complete in this genome):
1) L-Valine <=> 3-Methyl-2-oxobutanoic acid. L-Valine + 2-Oxoglutarate <=> 3-Methyl-2-oxobutanoic acid + L-Glutamate (R01214, EC 2.6.1.42). Catalysed by branched-chain amino acid aminotransferase: PI93_002995.
2) 3-Methyl-2-oxobutanoic acid => 2-Dehydropantoate. 5,10-Methylenetetrahydrofolate + 3-Methyl-2-oxobutanoic acid + H2O <=> Tetrahydrofolate + 2-Dehydropantoate (R01226, EC 2.1.2.11). Catalysed by 3-methyl-2-oxobutanoate hydroxymethyltransferase: panB (PI93_008430).
3) 2-Dehydropantoate => (R)-Pantoate. (R)-Pantoate + NADP+ <=> 2-Dehydropantoate + NADPH + H+ (R02472, EC 1.1.1.169). Catalysed by 2-dehydropantoate 2-reductase: PI93_000580, PI93_004950, PI93_020050.
4) New starting compound: L-Aspartate => beta-Alanine. L-Aspartate <=> beta-Alanine + CO2 (R00489, EC 4.1.1.11). Catalysed by aspartate 1-decarboxylase: PI93_021755.
5) (R)-Pantoate + beta-Alanine => Pantothenate. ATP + (R)-Pantoate + beta-Alanine <=> AMP + Diphosphate + Pantothenate (R02473, EC 6.3.2.1). Catalysed by pantoate--beta-alanine ligase: PI93_021750.

Coenzyme A biosynthesis, pantothenate => CoA (module M00120, complete in this genome):
1) Pantothenate => D-4'-Phosphopantothenate. ATP + Pantothenate <=> ADP + D-4'-Phosphopantothenate (R03018, EC 2.7.1.33). Catalysed by type III pantothenate kinase: PI93_002150.
2) D-4'-Phosphopantothenate => (R)-4'-Phosphopantothenoyl-L-cysteine. CTP + D-4'-Phosphopantothenate + L-Cysteine <=> CMP + Diphosphate + (R)-4'-Phosphopantothenoyl-L-cysteine (R04231, EC 6.3.2.5). Catalysed by phosphopantothenoylcysteine decarboxylase / phosphopantothenate---cysteine ligase: coaBC (PI93_008755).
3) (R)-4'-Phosphopantothenoyl-L-cysteine => Pantetheine 4'-phosphate. (R)-4'-Phosphopantothenoyl-L-cysteine <=> Pantetheine 4'-phosphate + CO2 (R03269, EC 4.1.1.36). Catalysed by phosphopantothenoylcysteine decarboxylase: PI93_024190; phosphopantothenoylcysteine decarboxylase / phosphopantothenate---cysteine ligase: coaBC.
4) Pantetheine 4'-phosphate => Dephospho-CoA. ATP + Pantetheine 4'-phosphate <=> Diphosphate + Dephospho-CoA (R03035, EC 2.7.7.3). Catalysed by pantetheine-phosphate adenylyltransferase: coaD (PI93_002585).
5) Dephospho-CoA => CoA. ATP + Dephospho-CoA <=> ADP + CoA (R00130, EC 2.7.1.24). Catalysed by dephospho-CoA kinase: PI93_006345.

Biotin biosynthesis, pimeloyl-ACP/CoA => biotin (module M00123, complete in this genome):
1) Pimeloyl-[acyl-carrier protein] => 8-Amino-7-oxononanoate. Pimeloyl-[acyl-carrier protein] + L-Alanine <=> 8-Amino-7-oxononanoate + Acyl-carrier protein + CO2 (R10124, EC 2.3.1.47). Catalysed by 8-amino-7-oxononanoate synthase: bioF (PI93_001935).
2) New starting compound: Pimeloyl-CoA => 8-Amino-7-oxononanoate. Pimeloyl-CoA + L-Alanine <=> 8-Amino-7-oxononanoate + CoA + CO2 (R03210, EC 2.3.1.47). Catalysed by 8-amino-7-oxononanoate synthase: bioF.
3) 8-Amino-7-oxononanoate => 7,8-Diaminononanoate. S-Adenosyl-L-methionine + 8-Amino-7-oxononanoate <=> S-Adenosyl-4-methylthio-2-oxobutanoate + 7,8-Diaminononanoate (R03231, EC 2.6.1.62). Catalysed by adenosylmethionine---8-amino-7-oxononanoate aminotransferase: PI93_001940.
4) 7,8-Diaminononanoate => Dethiobiotin. ATP + 7,8-Diaminononanoate + CO2 <=> ADP + Orthophosphate + Dethiobiotin (R03182, EC 6.3.3.3). Catalysed by dethiobiotin synthetase: bioD (PI93_001930).
5) Dethiobiotin => Biotin. Dethiobiotin + Sulfur donor + 2 S-Adenosyl-L-methionine + 2 e- + 2 H+ <=> Biotin + 2 L-Methionine + 2 5'-Deoxyadenosine (R01078, EC 2.8.1.6). Catalysed by biotin synthase: bioB (PI93_001925).

Molybdenum cofactor biosynthesis, GTP => molybdenum cofactor (module M00880, complete in this genome):
1) GTP => (8S)-3',8-Cyclo-7,8-dihydroguanosine 5'-triphosphate. GTP + S-Adenosyl-L-methionine + Reduced acceptor <=> (8S)-3',8-Cyclo-7,8-dihydroguanosine 5'-triphosphate + 5'-Deoxyadenosine + L-Methionine + Acceptor (R09394, EC 4.1.99.22). Catalysed by GTP 3',8-cyclase: moaA (PI93_007765).
2) (8S)-3',8-Cyclo-7,8-dihydroguanosine 5'-triphosphate => Precursor Z. (8S)-3',8-Cyclo-7,8-dihydroguanosine 5'-triphosphate + H2O <=> Precursor Z + Diphosphate (R11372, EC 4.6.1.17). Catalysed by cyclic pyranopterin monophosphate synthase: moaC (PI93_009925).
3) Precursor Z => Molybdopterin. Precursor Z + 2 Thiocarboxy-[sulfur-carrier protein] <=> Molybdopterin + 2 Sulfur-carrier protein (R09395, EC 2.8.1.12). Catalysed by molybdopterin synthase catalytic subunit: moaE (PI93_016820).
4) Molybdopterin => Adenylated molybdopterin. ATP + Molybdopterin <=> Diphosphate + Adenylated molybdopterin (R09726, EC 2.7.7.75). Catalysed by molybdopterin adenylyltransferase: PI93_019065.
5) Adenylated molybdopterin => Molybdoenzyme molybdenum cofactor. Adenylated molybdopterin + Molybdate <=> Molybdoenzyme molybdenum cofactor + AMP + H2O (R09735, EC 2.10.1.1). Catalysed by molybdopterin molybdotransferase: PI93_007750, PI93_016830.

Adenine ribonucleotide biosynthesis, IMP => ADP,ATP (module M00049, complete in this genome):
1) IMP => N6-(1,2-Dicarboxyethyl)-AMP. GTP + IMP + L-Aspartate <=> GDP + Orthophosphate + N6-(1,2-Dicarboxyethyl)-AMP (R01135, EC 6.3.4.4). Catalysed by adenylosuccinate synthase: PI93_002415, PI93_011855, PI93_017720.
2) N6-(1,2-Dicarboxyethyl)-AMP => AMP. N6-(1,2-Dicarboxyethyl)-AMP <=> Fumarate + AMP (R01083, EC 4.3.2.2). Catalysed by adenylosuccinate lyase: purB (PI93_004370).
3) AMP => ADP. ATP + AMP <=> 2 ADP (R00127, EC 2.7.4.3). Catalysed by adenylate kinase: PI93_008605.
4) ADP => ATP. ATP + NDP <=> ADP + Nucleoside triphosphate (R00331, EC 2.7.4.6). Catalysed by nucleoside-diphosphate kinase: PI93_017790.

Lipoic acid biosynthesis, plants and bacteria, octanoyl-ACP => dihydrolipoyl-E2/H (module M00881, complete in this genome):
1) Octanoyl-[acp] => [Lipoyl-carrier protein E2]-N6-octanoyl-L-lysine. Octanoyl-[acp] + Lipoyl-carrier protein E2 <=> [Lipoyl-carrier protein E2]-N6-octanoyl-L-lysine + Acyl-carrier protein (R12427, EC 2.3.1.181). Catalysed by lipoyl(octanoyl) transferase: lipB (PI93_002230).
2) [Lipoyl-carrier protein E2]-N6-octanoyl-L-lysine => Enzyme N6-(dihydrolipoyl)lysine. [Lipoyl-carrier protein E2]-N6-octanoyl-L-lysine + [Fe-S] cluster scaffold protein carrying a [4Fe-4S]2+ cluster + 2 S-Adenosyl-L-methionine + 2 Reduced [2Fe-2S] ferredoxin + 8 H+ <=> Enzyme N6-(dihydrolipoyl)lysine + [Fe-S] cluster scaffold protein + 2 Hydrogen sulfide + 4 Fe2+ + 2 L-Methionine + 2 5'-Deoxyadenosine + 2 Oxidized [2Fe-2S] ferredoxin (R12423, EC 2.8.1.8). Catalysed by lipoyl synthase: lipA (PI93_002235).
3) From the substrate of step 1: Octanoyl-[acp] => [Glycine cleavage system H]-N6-octanoyl-L-lysine. Octanoyl-[acp] + Glycine cleavage system H <=> [Glycine cleavage system H]-N6-octanoyl-L-lysine + Acyl-carrier protein (R12428, EC 2.3.1.181). Catalysed by lipoyl(octanoyl) transferase: lipB.
4) [Glycine cleavage system H]-N6-octanoyl-L-lysine => Dihydrolipoylprotein. [Glycine cleavage system H]-N6-octanoyl-L-lysine + [Fe-S] cluster scaffold protein carrying a [4Fe-4S]2+ cluster + 2 S-Adenosyl-L-methionine + 2 Reduced [2Fe-2S] ferredoxin + 8 H+ <=> Dihydrolipoylprotein + [Fe-S] cluster scaffold protein + 2 Hydrogen sulfide + 4 Fe2+ + 2 L-Methionine + 2 5'-Deoxyadenosine + 2 Oxidized [2Fe-2S] ferredoxin (R12424, EC 2.8.1.8). Catalysed by lipoyl synthase: lipA.

Glutathione biosynthesis, glutamate => glutathione (module M00118, complete in this genome):
1) L-Glutamate => gamma-L-Glutamyl-L-cysteine. ATP + L-Glutamate + L-Cysteine <=> ADP + Orthophosphate + gamma-L-Glutamyl-L-cysteine (R00894, EC 6.3.2.2). Catalysed by glutamate---cysteine ligase: gshA (PI93_002320), PI93_013560.
2) gamma-L-Glutamyl-L-cysteine => Glutathione. ATP + gamma-L-Glutamyl-L-cysteine + Glycine <=> ADP + Orthophosphate + Glutathione (R00497, EC 6.3.2.3). Catalysed by glutathione synthase: gshB (PI93_002330).

Riboflavin biosynthesis, plants and bacteria, GTP => riboflavin/FMN/FAD (module M00125, partly present):
1) GTP => 2,5-Diamino-6-(5-phospho-D-ribosylamino)pyrimidin-4(3H)-one. GTP + 4 H2O <=> Formate + 2,5-Diamino-6-(5-phospho-D-ribosylamino)pyrimidin-4(3H)-one + 2 Orthophosphate (R00425, EC 3.5.4.25). Catalysed by GTP cyclohydrolase II: ribA (PI93_019820); 3,4-dihydroxy 2-butanone 4-phosphate synthase / GTP cyclohydrolase II: ribB (PI93_000135), PI93_022510.
2) 2,5-Diamino-6-(5-phospho-D-ribosylamino)pyrimidin-4(3H)-one => 5-Amino-6-(5'-phosphoribosylamino)uracil. 2,5-Diamino-6-(5-phospho-D-ribosylamino)pyrimidin-4(3H)-one + H2O <=> 5-Amino-6-(5'-phosphoribosylamino)uracil + Ammonia (R03459, EC 3.5.4.26). Catalysed by diaminohydroxyphosphoribosylaminopyrimidine deaminase / 5-amino-6-(5-phosphoribosylamino)uracil reductase: ribD (PI93_022450).
